Microcystis_aeruginosa_PCC_9432_net_KBase_model (jackmeersman/ComputationalBiologyResearch): Drug metabolism - other enzymes
Organism: Microcystis aeruginosa PCC 9432
3 reactions and 3 genes.
The model file names no subsystems; reactions are grouped by the subsystem or pathway that their identifiers have in BiGG, VMH, KEGG or MetaCyc, so a group may be only a fragment of its pathway.

1. 5,6-dihydro-5-fluorouracil amidohydrolase (rxn11755_c0), EC 3.5.2.2
   H2O + 5-Fluorodihydrouracil ⇌ H+ + 2-Fluoro-3-ureidopropionic acid  (cytosol_0)
   Genes: kb|g.24951.CDS.2529

2. 5 fluorouridine monophosphate diphosphate phospho alpha D ribosyl transferase (rxn11759_c0), EC 2.4.2.10
   PRPP + 5-FU ⇌ PPi + 5-Fluorouridine monophosphate  (cytosol_0)
   Genes: kb|g.24951.CDS.3540

3. 5'-deoxy-5-fluorocytidine aminohydrolase (rxn11749_c0), EC 3.5.4.5
   H2O + H+ + 5'-Deoxy-5-fluorocytidine ⇌ NH3 + Doxifluridine  (cytosol_0)
   Genes: kb|g.24951.CDS.5182

Genes: kb|g.24951.CDS.2529, kb|g.24951.CDS.3540, kb|g.24951.CDS.5182